One subsystem of 1348662.3 (emmamglass/PATHGENN), a genome-scale metabolic model of Corynebacterium argentoratense DSM 44202: 13 reactions and 19 genes.
The model file names no subsystems; reactions are grouped by the subsystem or pathway that their identifiers have in BiGG, VMH, KEGG or MetaCyc, so a group may be only a fragment of its pathway.
The model names genes by KEGG entries, such as caz:CARG_00215. These are probably homologs, not this organism's own genes.

- (2R)-3-hydroxy-2-methylpropanoate + NAD <-> (2S)-2-methyl-3-oxopropanoate + NADH + H+ in the cytosol. 3-Hydroxy-2-methylpropanoate:NAD+ oxidoreductase (EC 1.1.1.31, 1.1.1.35), encoded by caz:CARG_00215 or blut:EW640_11700 or agg:C1N71_08175.
- NAD + CoA + (2S)-2-methyl-3-oxopropanoate <-> NADH + CO2 + Propionyl-CoA in the cytosol. Methylmalonate-Semialdehyde Dehydrogenase (Acylating) (EC 1.2.1.27), encoded by caz:CARG_00220.
- ATP + Propionyl-CoA + H2CO3 -> ADP + Phosphate + H+ + D-methylmalonyl-CoA in the cytosol. Propionyl-Coa Carboxylase (EC 6.4.1.3), encoded by caz:CARG_07740 or caz:CARG_01695 or caz:CARG_01710 or cpg:CP316_10075.
- L-methylmalonyl-CoA <-> D-methylmalonyl-CoA in the cytosol. Methylmalonyl-Coa Epimerase (EC 5.1.99.1), encoded by caz:CARG_06375 or pste:PSTEL_15820.
- 2-methyl-3-hydroxy-butyryl-CoA + NAD <-> 2-Methylacetoacetyl-CoA + NADH + H+ in the cytosol. (2S,3S)-3-hydroxy-2-methylbutanoyl-CoA:NAD+ oxidoreductase (EC 1.1.1.178, 1.1.1.35), encoded by aln:AS19_06730.
- Methacrylyl-CoA + H2O <-> (S)-3-Hydroxyisobutyryl-CoA in the cytosol. (S)-3-Hydroxyisobutyryl-CoA hydro-lyase (EC 4.2.1.17), encoded by caz:CARG_02380 or caz:CARG_08380 or dex:HWD60_13890 or caz:CARG_03020.
- Dimethylacryloyl-CoA + H2O <-> 3-Hydroxyisovaleryl-CoA in the cytosol. Enoyl-Coa Hydratase, 3-Hydroxyisovaleryl-Coa Forming (EC 4.2.1.17), encoded by caz:CARG_02380 or caz:CARG_08380 or dex:HWD60_13890 or caz:CARG_03020.
- 2-methyl-3-hydroxy-butyryl-CoA <-> Tiglyl-CoA + H2O in the cytosol. Unsaturated Acyl-Coa Hydratase (EC 4.2.1.17), encoded by caz:CARG_02380 or caz:CARG_08380 or dex:HWD60_13890 or caz:CARG_03020.
- 2-Oxoglutarate + L-Valine <-> L-Glutamate + 3-Methyl-2-oxobutanoate in the cytosol. Valine Transaminase (EC 2.6.1.42, 2.6.1.6), encoded by caz:CARG_06860.
- L-Isoleucine + 2-Oxoglutarate <-> L-Glutamate + 3MOP in the cytosol. Isoleucine Transaminase (EC 2.6.1.42), encoded by caz:CARG_06860.
- L-Leucine + 2-Oxoglutarate <-> 4MOP + L-Glutamate in the cytosol. BRANCHED-CHAINAMINOTRANSFERLEU-RXN (EC 2.6.1.42, 2.6.1.6, 2.6.1.67), encoded by caz:CARG_06860.
- L-3-Amino-isobutyrate + 2-Oxoglutarate <-> L-Glutamate + 3-Oxo-2-methylpropanoate in the cytosol. L-3-Amino-isobutanoate:2-oxoglutarate aminotransferase (EC 2.6.1.22), encoded by caz:CARG_06980.
- L-methylmalonyl-CoA <-> Succinyl-CoA in the cytosol. (R)-Methylmalonyl-Coa Coa-Carbonylmutase (EC 5.4.99.2), encoded by caz:CARG_04925 or caz:CARG_04930.

Subsystem: Valine, leucine and isoleucine degradation